Terpenoid backbone biosynthesis in Alloscardovia omnicolens 1036 GVAG 103 587 17548 30 31
Subsystem of AGORA2 Alloscardovia omnicolens 1036 GVAG 103 587 17548 30 31, a genome-scale metabolic model of Alloscardovia omnicolens 1036 GVAG 103 587 17548 30 31, version 2.01. It holds 3 reactions.

1. Hexaprenyl-pyrophosphate-synthase, EC 2.5.1.83
   Farnesyl diphosphate + 3 Isopentenyl diphosphate => all-trans-Hexaprenyl diphosphate + 3 Diphosphate  (cytosol)

2. trans-hexaprenyltranstransferase, EC 2.5.1.30
   all-trans-Hexaprenyl diphosphate + Isopentenyl diphosphate => all-trans-Heptaprenyl diphosphate + Diphosphate  (cytosol)

3. all-trans-Heptaprenyltransferase, EC 2.5.1.90
   all-trans-Heptaprenyl diphosphate + Isopentenyl diphosphate => all-trans-Octaprenyl diphosphate + Diphosphate  (cytosol)